Folate biosynthesis in an organism or community that the file does not name
Subsystem of iJV803_M_album_BG8_GEM (juanvillada/iJV803), a genome-scale metabolic model of an organism or community that the file does not name. It holds 13 reactions and 18 genes.
The model file names no subsystems; reactions are grouped by the subsystem or pathway that their identifiers have in BiGG, VMH, KEGG or MetaCyc, so a group may be only a fragment of its pathway.

- L-Glutamine-c + Chorismate-c ⇌ L-Glutamate-c + ADC-c in the cytosol. chorismate:L-glutamine aminotransferase (EC 2.6.1.85), encoded by Malb_814 or Malb_814 or Malb_2336.
- ADC-c → ABEE-c + H-e + Pyruvate-c in the cytosol. 4-amino-4-deoxychorismate pyruvate-lyase (EC 4.1.3.38), encoded by Malb_2695.
- ABEE-c + 2-Amino-4-hydroxy-6-hydroxymethyl-7-8-dihydropteridinediphosphate-c → PPi-e + H-e + Dihydropteroate-c in the cytosol. 2-Amino-4-hydroxy-6-hydroxymethyl-7,8-dihydropteridine- (EC 2.5.1.15), encoded by Malb_2032.
- ABEE-c + 6-hydroxymethyl-dihydropterin-c ⇌ Dihydropteroate-c + H2O-e in the cytosol. 2-Amino-4-hydroxy-6-hydroxymethyl-7,8-dihydropteridine:4- (EC 2.5.1.15), encoded by Malb_2032.
- Dihydropteroate-c + ATP-c + L-Glutamate-c → H-e + ADP-c + Phosphate-e + Dihydrofolate-c in the cytosol. 7,8-dihydropteroate:L-glutamate ligase (ADP-forming) (EC 6.3.2.12, 6.3.2.17), encoded by (Malb_3348 or Malb_3698) and (Malb_3348 or Malb_3698).
- H2O-e + Formamidopyrimidine-nucleoside-triphosphate-c ⇌ H-e + Formate-e + 2-5-Diaminopyrimidine-nucleoside-triphosphate-c in the cytosol. Formamidopyrimidine nucleoside triphosphate 7,8-8,9-dihydrolase (EC 3.5.4.16), encoded by Malb_1582 or Malb_2248.
- 2-5-Diaminopyrimidine-nucleoside-triphosphate-c ⇌ 2-5-Diamino-6-5-triphosphoryl-3-4-trihydroxy-2-oxopentyl-amino-4-oxopyrimidine-c in the cytosol. GTP 7,8-8,9-dihydrolase (EC 3.5.4.16), encoded by Malb_1582 or Malb_2248.
- 2-5-Diamino-6-5-triphosphoryl-3-4-trihydroxy-2-oxopentyl-amino-4-oxopyrimidine-c → H2O-e + 7-8-Dihydroneopterin-3-triphosphate-c in the cytosol. 2-Amino-4-hydroxy-6-(erythro-1,2,3-trihydroxypropyl) (EC 3.5.4.16), encoded by Malb_1582 or Malb_2248.
- 3 H2O-e + 7-8-Dihydroneopterin-3-triphosphate-c → 3 H-e + 3 Phosphate-e + Dihydroneopterin-c in the cytosol. 2-Amino-4-hydroxy-6-(erythro-1,2,3-trihydroxypropyl) (EC 3.1.3.1), encoded by Malb_2713 or Malb_856 or Malb_3604 or Malb_2477 or Malb_2331 or Malb_2657 or Malb_4044.
- Dihydroneopterin-c ⇌ Glycolaldehyde-c + 6-hydroxymethyl-dihydropterin-c in the cytosol. 2-Amino-4-hydroxy-6-(D-erythro-1,2,3-trihydroxypropyl)-7,8- (EC 4.1.2.25), encoded by Malb_868.
- ATP-c + 6-hydroxymethyl-dihydropterin-c → 2-Amino-4-hydroxy-6-hydroxymethyl-7-8-dihydropteridinediphosphate-c + H-e + AMP-c in the cytosol. ATP:2-amino-4-hydroxy-6-hydroxymethyl-7,8-dihydropteridine (EC 2.7.6.3), encoded by Malb_3413 or Malb_19.
- H2O-e + GTP-c → Formamidopyrimidine-nucleoside-triphosphate-c in the cytosol. GTP 7,8-8,9-dihydrolase (EC 3.5.4.16), encoded by Malb_1582 or Malb_2248.
- ATP-c + L-Glutamate-c + Tetrahydrofolate-c → H-e + ADP-c + Phosphate-e + THF-L-glutamate-c in the cytosol. Tetrahydrofolate:L-glutamate gamma-ligase (ADP-forming) (EC 6.3.2.17), encoded by (Malb_3348 or Malb_3698) and (Malb_3348 or Malb_3698).

Genes: Malb_2032, Malb_868, Malb_1582, Malb_2248, Malb_3413, Malb_19, Malb_2713, Malb_856, Malb_3604, Malb_2477, Malb_2331, Malb_2657, Malb_4044, Malb_2695, Malb_814, Malb_2336, Malb_3348, Malb_3698